Benzoxazinoid biosynthesis in Vibrio parahaemolyticus serotype O3:K6 (strain RIMD 2210633)
Subsystem of Path2Models BMID000000141170, a genome-scale metabolic model of Vibrio parahaemolyticus serotype O3:K6 (strain RIMD 2210633). It holds 1 reaction and 4 genes.
The model assigns no subsystems; reactions are grouped by the KEGG pathway of their KEGG reaction, so a group may be only a fragment of its pathway. Arrows are two-way because the pipeline did not curate directions.

- indole + D-glyceraldehyde 3-phosphate ⇌ (1S,2R)-1-C-(indol-3-yl)glycerol 3-phosphate(2-) in the intracellular. (1S,2R)-1-C-(indol-3-yl)glycerol 3-phosphate D-glyceraldehyde-3-phosphate-lyase (EC 4.1.2.8, 4.2.1.20), encoded by trpA or MetaCyc_GHK4_3817_MONOMER or MetaCyc_GHK4_2015_MONOMER or MetaCyc_GHK4_2016_MONOMER.

Genes: trpA, MetaCyc_GHK4_3817_MONOMER, MetaCyc_GHK4_2015_MONOMER, MetaCyc_GHK4_2016_MONOMER